GCA_040096145.1 (dienerlab/2026_strain_course): quinate degradation I
Organism: an organism or community that the file does not name
4 reactions and 4 genes.

reaction | equation | compartment | EC | gene rule | PMID
Quinate:pyrroloquinoline-quinone 3-oxidoreductase | Pyrroloquinoline-quinone + Quinate -> 5-Dehydroquinate + PQQH2 | cytosol | 1.1.5.8 | JBBMFH010000004_1_34 or JBBMFH010000011_1_120 or JBBMFH010000035_1_29 | -
3-Dehydroquinate hydro-lyase | 5-Dehydroquinate -> H2O + 3-Dehydroshikimate | cytosol | 4.2.1.10 | JBBMFH010000007_1_148 | -
Shikimate:pyrroloquinoline-quinone 3-oxidoreductase | Pyrroloquinoline-quinone + Shikimate -> PQQH2 + 3-Dehydroshikimate | cytosol | 1.1.5.8 | JBBMFH010000004_1_34 or JBBMFH010000011_1_120 or JBBMFH010000035_1_29 | -
quinate:quinone 3-oxidoreductase | Quinate + C15602 -> 5-Dehydroquinate + Reduced quinone | cytosol | 1.1.5.8 | JBBMFH010000004_1_34 or JBBMFH010000011_1_120 or JBBMFH010000035_1_29 | -

Genes: JBBMFH010000004_1_34, JBBMFH010000011_1_120, JBBMFH010000035_1_29, JBBMFH010000007_1_148